The Consensus Genome-Scale Metabolic Model of Yeast (hongzhonglu/digital_cell_course): Phenylalanine metabolism
Organism: Saccharomyces cerevisiae S288C
6 reactions and 9 genes.

1. phenylpyruvate decarboxylase, EC 4.1.1.43
   H+ + keto-phenylpyruvate => carbon dioxide + phenylacetaldehyde  (cytoplasm)
   Genes: ARO10 [YDR380W]
   Evidence: PMID 12902239
   Note: MetaNetX ID curated (PR #220)

2. aldehyde dehydrogenase (2-phenylethanol, NAD), EC 1.1.1.-, 1.1.1.1, 1.1.1.284
   H+ + NADH + phenylacetaldehyde => 2-phenylethanol + NAD  (cytoplasm)
   Genes: ADH5 [YBR145W] or SFA1 [YDL168W] or ADH1 [YOL086C]
   Evidence: PMID 12702265

3. aldehyde dehydrogenase (2-phenylethanol, NADP), EC 1.1.1.2
   H+ + NADPH + phenylacetaldehyde => 2-phenylethanol + NADP(+)  (cytoplasm)
   Genes: ADH7 [YCR105W] or ADH6 [YMR318C]
   Evidence: PMID 11742541, 12423374

4. aldehyde dehydrogenase (phenylacetaldehyde, NAD), EC 1.2.1.3
   H2O + NAD + phenylacetaldehyde => 2 H+ + NADH + phenylacetic acid  (cytoplasm)
   Genes: ALD3 [YMR169C] or ALD2 [YMR170C]
   Evidence: PMID 8801420

5. 2-phenylacetamide amidohydrolase, EC 3.5.1.4
   H2O + 2-Phenylacetamide <=> ammonium + phenylacetic acid  (cytoplasm)
   Genes: AMD2 [YDR242W]
   Note: added after new annotation (PR #142)

6. R06790
   H+ + phenylacetic acid => 4-hydroxyphenyl acetate  (cytoplasm)
   Note: metabolites observed in metabolomics data (PR #156) | MetaNetX ID curated (PR #220)